One subsystem of ccme_p (ZOROLOLO/Chroococcidiopsis_GEM), a genome-scale metabolic model of an organism or community that the file does not name: 14 reactions and 10 genes.

1. glutamate racemase, EC 5.1.1.3
   L-Glutamate <-> D-Glutamate  (cytosol)
   Genes: NZ_CP083761_1_4336
   KEGG R00260; MetaNetX MNXR100288

2. UDP-N-acetylmuramoyl-L-alanine:D-glutamate ligase(ADP-forming), EC 6.3.2.9
   ATP + D-Glutamate + UDP-N-acetylmuramoyl-L-alanine -> Phosphate + H+ + ADP + UDP-N-acetylmuramoyl-L-alanyl-D-glutamate  (cytosol)
   Genes: NZ_CP083761_1_3763
   KEGG R02783; MetaNetX MNXR105038

3. UDP-N-acetylmuramoyl-L-alanyl-D-glutamate:(L)-meso-2,6-diaminoheptanedioate gamma-ligase (ADP-forming), EC 6.3.2.13
   ATP + meso-2,6-Diaminopimelate + UDP-N-acetylmuramoyl-L-alanyl-D-glutamate -> Phosphate + H+ + ADP + UDP-N-acetylmuramoyl-L-alanyl-D-gamma-glutamyl-meso-2-6-diaminopimelate  (cytosol)
   Genes: NZ_CP083761_1_2917
   KEGG R02788; MetaNetX MNXR107722

4. UDP-N-acetylmuramoyl-L-alanyl-D-glutamyl-meso-2,6-diaminoheptanedioate:D-alanyl-D-alanine ligase(ADP-forming), EC 6.3.2.10
   ATP + Ala-Ala + UDP-N-acetylmuramoyl-L-alanyl-D-gamma-glutamyl-meso-2-6-diaminopimelate -> Phosphate + H+ + ADP + UDP-N-acetylmuramoyl-L-alanyl-D-glutamyl-6-carboxy-L-lysyl-D-alanyl- D-alanine  (cytosol)
   Genes: NZ_CP083761_1_4571
   KEGG R04617; MetaNetX MNXR109004

5. UDP-N-acetylmuramoyl-L-alanyl-gamma-D-glutamyl-meso-2,6-diaminopimeloyl-D-alanyl-D-alanine:undecaprenyl-phosphate phospho-N-acetylmuramoyl-pentapeptide-transferase, EC 2.7.8.13
   UDP-N-acetylmuramoyl-L-alanyl-D-glutamyl-6-carboxy-L-lysyl-D-alanyl- D-alanine + Undecaprenylphosphate <-> UMP + Undecaprenyl-diphospho-N-acetylmuramoyl-L-alanyl-D-glutamyl-meso-2-6-diaminopimeloyl-D-alanyl-D-alanine  (cytosol)
   Genes: NZ_CP083761_1_2961

6. UDPMurAc(oyl-L-Ala-D-gamma-Glu-L-Lys-D-Ala-D-Ala):undecaprenyl-phosphate phospho-N-acetylmuramoyl-pentapeptide-transferase, EC 2.7.8.13
   UDPMurAc(oyl-L-Ala-D-gamma-Glu-L-Lys-D-Ala-D-Ala) + Undecaprenylphosphate <-> UMP + MurAc(oyl-L-Ala-D-gamma-Glu-L-Lys-D-Ala-D-Ala)-diphospho- undecaprenol  (cytosol)
   Genes: NZ_CP083761_1_2961

7. UDP-N-acetyl-D-glucosamine:N-acetyl-alpha-D-muramyl(oyl-L-Ala-gamma-D-Glu-L-Lys-D-Ala-D-Ala)-diphosphoundecaprenol 4-beta-N-acetylglucosaminlytransferase, EC 2.4.1.227
   UDP-N-acetylglucosamine + MurAc(oyl-L-Ala-D-gamma-Glu-L-Lys-D-Ala-D-Ala)-diphospho- undecaprenol <-> UDP + Undecaprenyl-diphospho-N-acetylmuramoyl-(N-acetylglucosamine)-L-alanyl-gamma-D-glutamyl-L-lysyl-D-alanyl-D-alanine  (cytosol)
   Genes: NZ_CP083761_1_467
   KEGG R05662, R06173; MetaNetX MNXR105036

8. UDP-N-acetyl-D-glucosamine:undecaprenyl-diphospho-N-acetylmuramoyl-L-alanyl-gamma-D-glutamyl-meso-2,6-diaminopimeloyl-D-alanyl-D-alanine 4-beta-N-acetylglucosaminlytransferase, EC 2.4.1.227
   UDP-N-acetylglucosamine + Undecaprenyl-diphospho-N-acetylmuramoyl-L-alanyl-D-glutamyl-meso-2-6-diaminopimeloyl-D-alanyl-D-alanine <-> UDP + Undecaprenyl-diphospho-N-acetylmuramoyl--N-acetylglucosamine-L-ala-D-glu-meso-2-6-diaminopimeloyl-D-ala-D-ala  (cytosol)
   Genes: NZ_CP083761_1_467

9. Phosphoenolpyruvate:UDP-N-acetyl-D-glucosamine 1-carboxyvinyl-transferase, EC 2.5.1.7
   Phosphoenolpyruvate + UDP-N-acetylglucosamine -> Phosphate + UDP-N-acetylglucosamine enolpyruvate  (cytosol)
   Genes: NZ_CP083761_1_54
   KEGG R00660; MetaNetX MNXR105032

10. UDP-N-acetylmuramate:NADP+ oxidoreductase, EC 1.3.1.98
   H+ + NADH + UDP-N-acetylglucosamine enolpyruvate -> NAD + UDP-MurNAc  (cytosol)
   Genes: NZ_CP083761_1_82
   MetaNetX MNXR108012

11. UDP-N-acetylmuramate:L-alanine ligase (ADP-forming), EC 6.3.2.8
   ATP + L-Alanine + UDP-MurNAc -> Phosphate + H+ + ADP + UDP-N-acetylmuramoyl-L-alanine  (cytosol)
   Genes: NZ_CP083761_1_81
   MetaNetX MNXR105039

12. UDP-N-acetylmuramate:NADP+ oxidoreductase, EC 1.3.1.98
   H+ + NADPH + UDP-N-acetylglucosamine enolpyruvate -> NADP + UDP-MurNAc  (cytosol)
   Genes: NZ_CP083761_1_82
   MetaNetX MNXR105041

13. D-AlanineD-Alanine ligase (ADP-forming), EC 6.3.2.4
   ATP + 2 D-Alanine -> Phosphate + H+ + ADP + Ala-Ala  (cytosol)
   Genes: NZ_CP083761_1_4094
   KEGG R01150; MetaNetX MNXR95678

14. UDP-N-acetylmuramoyl-L-alanyl-D-glutamyl-L-lysine:alanyl-D-alanine ligase (ADP-forming), EC 6.3.2.10
   ATP + Ala-Ala + UDP-N-acetylmuramoyl-L-alanyl-D-glutamyl-L-lysine -> Phosphate + H+ + ADP + UDP-N-acetylmuramoyl-L-alanyl-D-glutamyl-L-lysyl-D-alanyl-D-alanine  (cytosol)
   Genes: NZ_CP083761_1_4571

Subsystem: PEPTIDOGLYCANSYN-PWY2